One subsystem of AGORA2 Salmonella enterica subsp enterica serovar Kentucky str CVM29188, a genome-scale metabolic model of Salmonella enterica subsp enterica serovar Kentucky str CVM29188, version 2.01: 33 reactions and 66 genes.

- H2O + S-(2-Hydroxyacyl)glutathione ⇌ 2-Hydroxy carboxylate + Reduced glutathione in the cytosol. S-(2-Hydroxyacyl)glutathione hydrolase, encoded by WP_000286114.1.
- Reduced glutathione + methylglyoxal → (R)-S-lactoylglutathionate(1-) in the cytosol. Lactoylglutathione Lyase (EC 4.4.1.5), encoded by WP_001237787.1 or SEKA_RS11330. Rhea 19072; KEGG R02530; MetaNetX MNXR100355.
- H2O + (R)-S-lactoylglutathionate(1-) → Reduced glutathione + H+ + D-lactate in the cytosol. Hydroxyacylglutathione Hydrolase (EC 3.1.2.6), encoded by (WP_001052773.1 or SEKA_RS27325) or WP_000286114.1. Rhea 25248; KEGG R01736; MetaNetX MNXR100353.
- 2 Ferricytochrome c + D-lactate → 2 Ferrocytochrome C + 2 H+ + Pyruvate in the cytosol. D-Lactate dehydrogenase irreversible (EC 1.1.2.4, 1.1.2.5), encoded by WP_000095234.1 or SEKA_RS12365 or SEKA_RS15090. MetaNetX MNXR68632.
- 2-Oxobutanoate + H+ + Pyruvate → (S)-2-Aceto-2-hydroxybutanoate + CO2 in the cytosol. 2-aceto-2-hydroxybutanoate synthase (EC 2.2.1.6), encoded by WP_000168439.1. MetaNetX MNXR76182.
- Acetylenedicarboxylate + H2O + H+ ⇌ CO2 + Pyruvate in the cytosol. acetylenedicarboxylate carboxy-lyase (pyruvate-forming), encoded by WP_001173250.1.
- D-lactate + NAD+ ⇌ H+ + NADH + Pyruvate in the cytosol. D-Lactate Dehydrogenase (EC 1.1.1.28), encoded by (SEKA_RS15090 or SEKA_RS12365 or WP_000095234.1) or (SEKA_RS15090 or SEKA_RS12365 or WP_000095234.1). Rhea 16372; KEGG R00704; MetaNetX MNXR101037.
- CoA + Pyruvate → Acetyl-CoA + Formate in the cytosol. pyruvate formate lyase (EC 2.3.1.54), encoded by (SEKA_RS08930 or SEKA_RS19720 or SEKA_RS09385) or (SEKA_RS08935 or SEKA_RS09375). MetaNetX MNXR4175.
- Acetaldehyde + CoA + NAD+ ⇌ Acetyl-CoA + H+ + NADH in the cytosol. acetaldehyde dehydrogenase (acetylating) (EC 1.2.1.10), encoded by SEKA_RS08810 or SEKA_RS12865 or SEKA_RS16450. MetaNetX MNXR353.
- Acetyl-CoA + Carboxybiotin-carboxyl-carrier protein → Holocarboxylase (biotin covalent bound to Lys residue of apoC) + Malonyl-CoA in the cytosol. Acetyl-CoA:carbon-dioxide ligase (ADP-forming) (EC 6.4.1.2), encoded by SEKA_RS15990 and SEKA_RS27185. MetaNetX MNXR48676.
- Acetyl-CoA + CO2 + Reduced ferredoxin ⇌ CoA + Oxidized ferredoxin + H+ + Pyruvate in the cytosol. Pyruvate-flavodoxin oxidoreductase (EC 1.2.7.-) (EC 1.2.7.1), encoded by SEKA_RS12380. MetaNetX MNXR84837.
- H2O + Pyruvate + Ubiquinone-8 → Acetate + CO2 + Ubiquinol-8 in the cytosol. pyruvate oxidase (EC 1.2.2.2), encoded by SEKA_RS09155. MetaNetX MNXR55841.
- Acetate + ATP ⇌ Acetyl phosphate + ADP in the cytosol. acetate kinase (EC 2.7.2.1), encoded by (SEKA_RS19725 or WP_000120644.1 or WP_000095688.1 or SEKA_RS15845) or (SEKA_RS19725 or WP_001001855.1). MetaNetX MNXR390.
- Acetyl phosphate + H2O → Acetate + H+ + phosphate in the cytosol. acylphosphatase (2) (EC 3.6.1.7), encoded by SEKA_RS09675. MetaNetX MNXR461.
- Acetate + Diphosphate → Acetyl phosphate + phosphate in the cytosol. Pyrophosphate:acetate phosphotransferase, encoded by WP_000428754.1 or SEKA_RS28615 or SEKA_RS25360 or WP_000855339.1. MetaNetX MNXR8294.
- Acetyl-CoA + phosphate ⇌ Acetyl phosphate + CoA in the cytosol. phosphotransacetylase (EC 2.3.1.8), encoded by WP_000086692.1 or WP_000582915.1 or SEKA_RS15850. MetaNetX MNXR4502.
- H+ + Pyruvate → Acetaldehyde + CO2 in the cytosol. pyruvate decarboxylase (EC 4.1.1.1), encoded by SEKA_RS16170 or SEKA_RS16170. MetaNetX MNXR4550.
- H+ + O2 + phosphate + Pyruvate → Acetyl phosphate + CO2 + Hydrogen peroxide in the cytosol. pyruvate oxidase (EC 1.2.3.3), encoded by WP_000815324.1. MetaNetX MNXR4372.
- D-lactate + Ubiquinone-8 → Pyruvate + Ubiquinol-8 in the cytosol. D-lactate dehydrogenase (EC 1.1.2.4), encoded by WP_000095234.1 or SEKA_RS12365 or SEKA_RS15090. MetaNetX MNXR69308.
- Aminoacetaldehyde + H2O + NAD+ ⇌ Glycine + 2 H+ + NADH in the cytosol. aldehyde dehydrogenase (aminoacetaldehyde, nad[c]) (EC 1.2.1.3), encoded by WP_000183988.1 or WP_001075641.1 or WP_001097687.1 or WP_000153505.1 or SEKA_RS19140. MetaNetX MNXR27865.
- (R)-Acetoin ⇌ (S)-Acetoin in the cytosol. (R)-Acetoin racemase, encoded by WP_000816286.1 or SEKA_RS20840 or SEKA_RS23640.
- CO2 + NADH + Succinyl-CoA → 2-Oxoglutarate + CoA + NAD+ in the cytosol. 2-Oxogluterate synthase (EC 1.2.4.2, 1.8.1.4, 2.3.1.61), encoded by SEKA_RS08370 or SEKA_RS08375 or WP_000972967.1. MetaNetX MNXR595.
- D-Glyceraldehyde + H+ + NADH ⇌ Glycerol + NAD+ in the cytosol. alcohol dehydrogenase (glycerol) (EC 1.1.1.1), encoded by SEKA_RS11990 or WP_000152563.1 or SEKA_RS08810 or WP_000864930.1 or WP_000645184.1 or SEKA_RS25450 or SEKA_RS12865. MetaNetX MNXR68334.
- enol-Oxaloacetate ⇌ Acetylenedicarboxylate + H2O in the cytosol. 2-Hydroxyethylenedicarboxylate hydro-lyase, encoded by WP_001173250.1.
- H2O + (S)-lactaldehyde + NAD+ → 2 H+ + L-lactate + NADH in the cytosol. Lactaldehyde Dehydrogenase (EC 1.2.1.22), encoded by SEKA_RS21775 or SEKA_RS23465. Rhea 14280; KEGG R01446; MetaNetX MNXR101018.
- L-lactate → Acetaldehyde + Formate in the cytosol. S lactate acetaldehyde lyase formate forming, encoded by SEKA_RS25840.
- 2 Ferricytochrome c + L-lactate → 2 Ferrocytochrome C + 2 H+ + Pyruvate in the cytosol. L-Lactate dehydrogenase, irreversible, encoded by SEKA_RS21845.
- L-lactate + Ubiquinone-8 → Pyruvate + Ubiquinol-8 in the cytosol. L-Lactate dehydrogenase (ubiquinone) (EC 1.1.2.3), encoded by SEKA_RS21845. MetaNetX MNXR55668.
- L-lactate + Menaquinone 8 → Menaquinol 8 + Pyruvate in the cytosol. L-Lactate dehydrogenase (menaquinone) (EC 1.1.2.3), encoded by SEKA_RS21845. MetaNetX MNXR69304.
- glycolaldehyde + H+ + NADH ⇌ 1,2-Ethanediol + NAD+ in the cytosol. Lactaldehyde reductase (glycolaldehyde), encoded by WP_000013564.1 or WP_000009262.1 or SEKA_RS18390. MetaNetX MNXR14888.
- L-malate + NADP+ → CO2 + NADPH + Pyruvate in the cytosol. Malic Enzyme (NADP) (EC 1.1.1.40), encoded by SEKA_RS16480 or WP_000344299.1. Rhea 18256; KEGG R00216; MetaNetX MNXR101443.
- Dihydroxyacetone phosphate → methylglyoxal + phosphate in the cytosol. Methylglyoxal Synthase (EC 4.2.3.3), encoded by SEKA_RS09645 or WP_000424187.1. Rhea 17940; KEGG R01016; MetaNetX MNXR101551.
- CO2 + H2O + Phosphoenolpyruvate → H+ + Oxaloacetate + phosphate in the cytosol. phosphoenolpyruvate carboxylase (EC 4.1.1.31), encoded by WP_001005548.1 or SEKA_RS23800.

Subsystem: Pyruvate metabolism